2702.522 (emmamglass/bacterialvaginosis_interactions): Methane metabolism
Organism: Gardnerella vaginalis
3 reactions and 3 genes.
The model file names no subsystems; reactions are grouped by the subsystem or pathway that their identifiers have in BiGG, VMH, KEGG or MetaCyc, so a group may be only a fragment of its pathway.
Identifiers like gvg:HMPREF0421_21239 are KEGG genes, often of other species, which seem to stand in for this genome's matching genes.

- D-arabino-6-Phospho-hex-3-ulose <=> D-fructose-6-phosphate in the cytosol. D-Arabino-Hex-3-Ulose-6-Phosphate Isomerase (EC 5.3.1.27), encoded by gvg:HMPREF0421_21239.
- Glycerone-phosphate + Glyceraldehyde3-phosphate <=> D-fructose-1,6-bisphosphate in the cytosol. Fructose-Bisphosphate Aldolase, Putative (EC 4.1.2.13), encoded by gvg:HMPREF0421_20056.
- CO2 + 3 H+ + Reducedferredoxin <=> CO + H2O + Oxidizedferredoxin in the cytosol. carbon-monoxide,water:ferredoxin oxidoreductase (EC 1.2.7.4), encoded by cthm:CFE_0172.

Genes: gvg:HMPREF0421_21239, gvg:HMPREF0421_20056, cthm:CFE_0172